Pentose and glucuronate interconversions - Cutibacterium acnes subsp. defendens ATCC 11828
KEGG pathway pad00040
Organism: Cutibacterium acnes subsp. defendens ATCC 11828 (Prokaryotes > Bacteria > Actinomycetota > Cutibacterium)
The steps and any description are KEGG's general ones. This genome's genes are matched to them by orthology.
Only part of this genome's gene assignments is listed here.
Class: Metabolism > Carbohydrate metabolism

[Glucuronate degradation, glucuronate => pyruvate + glyceraldehyde-3P (module M00061, complete in this genome)]
(1) D-Glucuronate <=> D-Fructuronate (R01482, EC 5.3.1.12). Catalysed by glucuronate isomerase: TIIST44_04490.
(2) D-Fructuronate <=> D-Mannonate. D-Mannonate + NAD+ <=> D-Fructuronate + NADH + H+ (R02454, EC 1.1.1.57). Catalysed by fructuronate reductase: TIIST44_04485.
(3) D-Mannonate <=> 2-Dehydro-3-deoxy-D-gluconate. D-Mannonate <=> 2-Dehydro-3-deoxy-D-gluconate + H2O (R05606, EC 4.2.1.8). Catalysed by mannonate dehydratase: TIIST44_04480.
(4) 2-Dehydro-3-deoxy-D-gluconate <=> 2-Dehydro-3-deoxy-6-phospho-D-gluconate. ATP + 2-Dehydro-3-deoxy-D-gluconate <=> ADP + 2-Dehydro-3-deoxy-6-phospho-D-gluconate (R01541, EC 2.7.1.45). Catalysed by 2-dehydro-3-deoxygluconokinase: TIIST44_06565, TIIST44_10235.
(5) 2-Dehydro-3-deoxy-6-phospho-D-gluconate <=> Pyruvate + D-Glyceraldehyde 3-phosphate. 2-Dehydro-3-deoxy-6-phospho-D-gluconate <=> D-Glyceraldehyde 3-phosphate + Pyruvate (R05605, EC 4.1.2.14). Catalysed by 2-dehydro-3-deoxyphosphogluconate aldolase / (4S)-4-hydroxy-2-oxoglutarate aldolase: TIIST44_03400, TIIST44_06570.

[Further reactions]
  UDP-glucose <=> UDP-glucuronate. UDP-glucose + H2O + 2 NAD+ <=> UDP-glucuronate + 2 NADH + 2 H+ (R00286, EC 1.1.1.22). Catalysed by UDPglucose 6-dehydrogenase: TIIST44_11500.
  beta-D-Glucuronoside => D-Glucuronate. H2O + beta-D-Glucuronoside <=> D-Glucuronate + Alcohol (R01478, EC 3.2.1.31). Catalysed by beta-glucuronidase: TIIST44_04510.
  Xylitol <=> D-Xylulose. Xylitol + NAD+ <=> D-Xylulose + NADH + H+ (R01896, EC 1.1.1.14). Catalysed by L-iditol 2-dehydrogenase: TIIST44_04755, TIIST44_10060, TIIST44_11390.
  D-Glucose 1-phosphate => UDP-glucose. UTP + D-Glucose 1-phosphate <=> Diphosphate + UDP-glucose (R00289, EC 2.7.7.9). Catalysed by UTP--glucose-1-phosphate uridylyltransferase: TIIST44_07210.
  D-Galacturonate <=> D-Tagaturonate (R01983, EC 5.3.1.12). Catalysed by glucuronate isomerase: TIIST44_04490.
  3-Dehydro-L-gulonate 6-phosphate => L-Xylulose 5-phosphate. 3-Dehydro-L-gulonate 6-phosphate + H+ <=> L-Xylulose 5-phosphate + CO2 (R07125, EC 4.1.1.85). Catalysed by 3-dehydro-L-gulonate-6-phosphate decarboxylase: ulaD (TIIST44_10250).
  D-Ribulose 5-phosphate <=> D-Xylulose 5-phosphate (R01529, EC 5.1.3.1). Catalysed by ribulose-phosphate 3-epimerase: TIIST44_08635.
  D-Ribulose <=> D-Ribulose 5-phosphate. ATP + D-Ribulose <=> ADP + D-Ribulose 5-phosphate (R01526, EC 2.7.1.16). Catalysed by L-ribulokinase: TIIST44_04410.
  D-Ribulose 1-phosphate <=> Glycerone phosphate + Glycolaldehyde (R12696, EC 4.1.2.17). Catalysed by L-fuculose-phosphate aldolase: TIIST44_04450.
  L-Ribulose <=> L-Ribulose 5-phosphate. ATP + L-Ribulose <=> ADP + L-Ribulose 5-phosphate (R02439, EC 2.7.1.16). Catalysed by L-ribulokinase: TIIST44_04410.
  L-Ribulose 5-phosphate <=> L-Xylulose 5-phosphate (R03244, EC 5.1.3.22). Catalysed by L-ribulose-5-phosphate 3-epimerase: TIIST44_10245.
  L-Ribulose 5-phosphate <=> D-Xylulose 5-phosphate (R05850, EC 5.1.3.4). Catalysed by L-ribulose-5-phosphate 4-epimerase: TIIST44_04440, TIIST44_10240.

[Modules complete in this genome]
  Glucuronate degradation, glucuronate => pyruvate + glyceraldehyde-3P (M00061)
